palmitate biosynthesis I (type I fatty acid synthase) in an organism or community that the file does not name
Subsystem of Rectum.out.p_ctg.gfa.seq.fa.len.circular.fa.143 (ParkinsonLab/ChickenGIT_modeling), a genome-scale metabolic model of an organism or community that the file does not name. It holds 40 reactions and 8 genes.

reaction | equation | compartment | EC | gene rule | PMID
rxn05322_c0: Butyryl-[acyl-carrier protein]:malonyl-CoA C-acyltransferase(decarboxylating, oxoacyl- and enoyl-reducing) | H+ + NADH + But-2-enoyl-[acyl-carrier protein] -> NAD + Butyryl-ACP | cytosol | 2.3.1.85, 2.3.1.86 | Rectum_out_p_ctg_gfa_seq_fa_len_circular_1114709_1113936 or Rectum_out_p_ctg_gfa_seq_fa_len_circular_1121411_1120749 or Rectum_out_p_ctg_gfa_seq_fa_len_circular_1323579_1325201 | -
rxn05346_c0: butyryl-[acyl-carrier protein]:malonyl-[acyl-carrier-protein] C-acyltransferase (decarboxylating) | H+ + Butyryl-ACP + Malonyl-acyl-carrierprotein- -> CO2 + 3-Oxohexanoyl-[acp] + ACP | cytosol | 2.3.1.179, 2.3.1.41 | Rectum_out_p_ctg_gfa_seq_fa_len_circular_1120634_1119411 or Rectum_out_p_ctg_gfa_seq_fa_len_circular_1121411_1120749 or Rectum_out_p_ctg_gfa_seq_fa_len_circular_1123382_1122471 or Rectum_out_p_ctg_gfa_seq_fa_len_circular_1323579_1325201 | -
rxn05337_c0: (3R)-3-Hydroxyhexanoyl-[acyl-carrier-protein]:NADP+ oxidoreductase | NADP + D-3-Hydroxyhexanoyl-[acp] <-> H+ + NADPH + 3-Oxohexanoyl-[acp] | cytosol | 2.3.1.85, 2.3.1.86 | Rectum_out_p_ctg_gfa_seq_fa_len_circular_1121411_1120749 or Rectum_out_p_ctg_gfa_seq_fa_len_circular_1323579_1325201 | -
rxn05349_c0: acetyl-CoA:[acyl-carrier-protein] S-acetyltransferase | Acetyl-CoA + ACP <-> CoA + Acetyl-ACP | cytosol | 2.3.1.85, 2.3.1.86 | Rectum_out_p_ctg_gfa_seq_fa_len_circular_1121411_1120749 or Rectum_out_p_ctg_gfa_seq_fa_len_circular_1123382_1122471 or Rectum_out_p_ctg_gfa_seq_fa_len_circular_1323579_1325201 | -
rxn05347_c0: Acyl-[acyl-carrier-protein]:malonyl-[acyl-carrier-protein] C-acyltransferase (decarboxylating) | H+ + Malonyl-acyl-carrierprotein- + Acetyl-ACP -> CO2 + Acetoacetyl-ACP + ACP | cytosol | 2.3.1.179, 2.3.1.41 | Rectum_out_p_ctg_gfa_seq_fa_len_circular_1120634_1119411 or Rectum_out_p_ctg_gfa_seq_fa_len_circular_1121411_1120749 or Rectum_out_p_ctg_gfa_seq_fa_len_circular_1123382_1122471 or Rectum_out_p_ctg_gfa_seq_fa_len_circular_1323579_1325201 | -
rxn05339_c0: (3R)-3-Hydroxybutanoyl-[acyl-carrier protein]:NADP+ oxidoreductase | NADP + (R)-3-Hydroxybutanoyl-[acyl-carrier protein] <-> H+ + NADPH + Acetoacetyl-ACP | cytosol | 2.3.1.85, 2.3.1.86 | Rectum_out_p_ctg_gfa_seq_fa_len_circular_1121411_1120749 or Rectum_out_p_ctg_gfa_seq_fa_len_circular_1323579_1325201 | -
rxn05465_c0: Malonyl-CoA:[acyl-carrier-protein] S-malonyltransferase | Malonyl-CoA + ACP -> CoA + Malonyl-acyl-carrierprotein- | cytosol | 2.3.1.39 | Rectum_out_p_ctg_gfa_seq_fa_len_circular_1121411_1120749 or Rectum_out_p_ctg_gfa_seq_fa_len_circular_1122444_1121512 or Rectum_out_p_ctg_gfa_seq_fa_len_circular_1323579_1325201 | -
rxn05343_c0: Octanoyl-[acyl-carrier protein]:malonyl-[acyl-carrier-protein] C-acyltransferase (decarboxylating) | H+ + Octanoyl-ACP + Malonyl-acyl-carrierprotein- -> CO2 + 3-oxodecanoyl-acp + ACP | cytosol | 2.3.1.179, 2.3.1.41 | Rectum_out_p_ctg_gfa_seq_fa_len_circular_1120634_1119411 or Rectum_out_p_ctg_gfa_seq_fa_len_circular_1121411_1120749 or Rectum_out_p_ctg_gfa_seq_fa_len_circular_1123382_1122471 or Rectum_out_p_ctg_gfa_seq_fa_len_circular_1323579_1325201 | -
rxn05338_c0: (3R)-3-Hydroxydecanoyl-[acyl-carrier-protein]:NADP+ oxidoreductase | H+ + NADPH + 3-oxodecanoyl-acp -> NADP + (R)-3-Hydroxydecanoyl-[acyl-carrier protein] | cytosol | 2.3.1.85, 2.3.1.86 | Rectum_out_p_ctg_gfa_seq_fa_len_circular_1121411_1120749 or Rectum_out_p_ctg_gfa_seq_fa_len_circular_1323579_1325201 | -
rxn05333_c0: (3R)-3-Hydroxybutanoyl-[acyl-carrier-protein] hydro-lyase | (R)-3-Hydroxydecanoyl-[acyl-carrier protein] <-> H2O + (2E)-Decenoyl-[acp] | cytosol | 2.3.1.85, 2.3.1.86 | Rectum_out_p_ctg_gfa_seq_fa_len_circular_1121411_1120749 or Rectum_out_p_ctg_gfa_seq_fa_len_circular_1323579_1325201 | -
rxn05327_c0: Decanoyl-[acyl-carrier protein]:malonyl-CoA C-acyltransferase(decarboxylating, oxoacyl- and enoyl-reducing) | H+ + NADH + (2E)-Decenoyl-[acp] -> NAD + Decanoyl-ACP | cytosol | 2.3.1.85, 2.3.1.86 | Rectum_out_p_ctg_gfa_seq_fa_len_circular_1114709_1113936 or Rectum_out_p_ctg_gfa_seq_fa_len_circular_1121411_1120749 or Rectum_out_p_ctg_gfa_seq_fa_len_circular_1323579_1325201 | -
rxn05348_c0: Decanoyl-[acyl-carrier protein]:malonyl-[acyl-carrier-protein] C-acyltransferase (decarboxylating) | H+ + Decanoyl-ACP + Malonyl-acyl-carrierprotein- -> CO2 + 3-oxododecanoyl-acp + ACP | cytosol | 2.3.1.179, 2.3.1.41 | Rectum_out_p_ctg_gfa_seq_fa_len_circular_1120634_1119411 or Rectum_out_p_ctg_gfa_seq_fa_len_circular_1121411_1120749 or Rectum_out_p_ctg_gfa_seq_fa_len_circular_1123382_1122471 or Rectum_out_p_ctg_gfa_seq_fa_len_circular_1323579_1325201 | -
rxn05340_c0: (3R)-3-Hydroxydodecanoyl-[acyl-carrier-protein]:NADP+ oxidoreductase | NADP + D-3-Hydroxydodecanoyl-[acp] <-> H+ + NADPH + 3-oxododecanoyl-acp | cytosol | 2.3.1.85, 2.3.1.86 | Rectum_out_p_ctg_gfa_seq_fa_len_circular_1121411_1120749 or Rectum_out_p_ctg_gfa_seq_fa_len_circular_1323579_1325201 | -
rxn08433_c0: fatty-acyl-ACP hydrolase | H2O + Decanoyl-ACP -> H+ + ACP + Decanoate | cytosol | 3.1.2.14 | - | -
rxn05356_c0: Decanoyl-[acyl-carrier protein]:malonyl-CoA C-acyltransferase(decarboxylating, oxoacyl- and enoyl-reducing and thioester-hydrolysing) | H+ + NADPH + (2E)-Decenoyl-[acp] -> NADP + Decanoyl-ACP | cytosol | 2.3.1.86, 2.3.1.85 | Rectum_out_p_ctg_gfa_seq_fa_len_circular_1114706_1113957 or Rectum_out_p_ctg_gfa_seq_fa_len_circular_1121411_1120749 | -
rxn05344_c0: Tetradecanoyl-[acyl-carrier protein]:malonyl-[acyl-carrier-protein] C-acyltransferase (decarboxylating) | H+ + Myristoyl-ACP + Malonyl-acyl-carrierprotein- -> CO2 + 3-oxohexadecanoyl-acp + ACP | cytosol | 2.3.1.179, 2.3.1.41 | Rectum_out_p_ctg_gfa_seq_fa_len_circular_1120634_1119411 or Rectum_out_p_ctg_gfa_seq_fa_len_circular_1121411_1120749 or Rectum_out_p_ctg_gfa_seq_fa_len_circular_1123382_1122471 or Rectum_out_p_ctg_gfa_seq_fa_len_circular_1323579_1325201 | -
rxn05336_c0: (3R)-3-Hydroxypalmitoyl-[acyl-carrier-protein]:NADP+ oxidoreductase | NADP + R-3-hydroxypalmitoyl-acyl-carrierprotein- <-> H+ + NADPH + 3-oxohexadecanoyl-acp | cytosol | 2.3.1.85, 2.3.1.86 | Rectum_out_p_ctg_gfa_seq_fa_len_circular_1121411_1120749 or Rectum_out_p_ctg_gfa_seq_fa_len_circular_1323579_1325201 | -
rxn05345_c0: dodecanoyl-[acyl-carrier-protein]:malonyl-[acyl-carrier-protein] C-acyltransferase (decarboxylating) | H+ + Dodecanoyl-ACP + Malonyl-acyl-carrierprotein- -> CO2 + 3-oxotetradecanoyl-acp + ACP | cytosol | 2.3.1.179, 2.3.1.41 | Rectum_out_p_ctg_gfa_seq_fa_len_circular_1120634_1119411 or Rectum_out_p_ctg_gfa_seq_fa_len_circular_1121411_1120749 or Rectum_out_p_ctg_gfa_seq_fa_len_circular_1123382_1122471 or Rectum_out_p_ctg_gfa_seq_fa_len_circular_1323579_1325201 | -
rxn05342_c0: (3R)-3-Hydroxytetradecanoyl-[acyl-carrier-protein]:NADP+ oxidoreductase | NADP + HMA <-> H+ + NADPH + 3-oxotetradecanoyl-acp | cytosol | 2.3.1.85, 2.3.1.86 | Rectum_out_p_ctg_gfa_seq_fa_len_circular_1121411_1120749 or Rectum_out_p_ctg_gfa_seq_fa_len_circular_1323579_1325201 | -
rxn05350_c0: hexanoyl-[acyl-carrier protein]:malonyl-[acyl-carrier-protein] C-acyltransferase (decarboxylating) | H+ + Hexanoyl-ACP + Malonyl-acyl-carrierprotein- -> CO2 + 3-oxooctanoyl-acp + ACP | cytosol | 2.3.1.179, 2.3.1.41 | Rectum_out_p_ctg_gfa_seq_fa_len_circular_1120634_1119411 or Rectum_out_p_ctg_gfa_seq_fa_len_circular_1121411_1120749 or Rectum_out_p_ctg_gfa_seq_fa_len_circular_1123382_1122471 or Rectum_out_p_ctg_gfa_seq_fa_len_circular_1323579_1325201 | -
rxn05341_c0: (3R)-3-Hydroxyoctanoyl-[acyl-carrier-protein]:NADP+ oxidoreductase | NADP + (R)-3-Hydroxyoctanoyl-[acyl-carrier protein] <-> H+ + NADPH + 3-oxooctanoyl-acp | cytosol | 2.3.1.85, 2.3.1.86 | Rectum_out_p_ctg_gfa_seq_fa_len_circular_1121411_1120749 or Rectum_out_p_ctg_gfa_seq_fa_len_circular_1323579_1325201 | -
rxn05324_c0: Dodecanoyl-[acyl-carrier protein]:malonyl-CoA C-acyltransferase(decarboxylating, oxoacyl- and enoyl-reducing) | H+ + NADH + (2E)-Dodecenoyl-[acp] -> NAD + Dodecanoyl-ACP | cytosol | 2.3.1.85, 2.3.1.86 | Rectum_out_p_ctg_gfa_seq_fa_len_circular_1114709_1113936 or Rectum_out_p_ctg_gfa_seq_fa_len_circular_1121411_1120749 or Rectum_out_p_ctg_gfa_seq_fa_len_circular_1323579_1325201 | -
rxn06556_c0: Dodecanoyl-[acyl-carrier-protein] hydrolase | H2O + Dodecanoyl-ACP -> H+ + ACP + ddca | cytosol | 3.1.2.21 | Rectum_out_p_ctg_gfa_seq_fa_len_circular_644112_646382 | -
rxn05330_c0: (3R)-3-Hydroxybutanoyl-[acyl-carrier-protein] hydro-lyase | D-3-Hydroxyhexanoyl-[acp] <-> H2O + (2E)-Hexenoyl-[acp] | cytosol | 2.3.1.85, 2.3.1.86 | Rectum_out_p_ctg_gfa_seq_fa_len_circular_1121411_1120749 or Rectum_out_p_ctg_gfa_seq_fa_len_circular_1323579_1325201 | -
rxn05326_c0: Hexanoyl-[acyl-carrier protein]:malonyl-CoA C-acyltransferase(decarboxylating, oxoacyl- and enoyl-reducing) | H+ + NADH + (2E)-Hexenoyl-[acp] -> NAD + Hexanoyl-ACP | cytosol | 2.3.1.85, 2.3.1.86 | Rectum_out_p_ctg_gfa_seq_fa_len_circular_1114709_1113936 or Rectum_out_p_ctg_gfa_seq_fa_len_circular_1121411_1120749 or Rectum_out_p_ctg_gfa_seq_fa_len_circular_1323579_1325201 | -
rxn05357_c0: Hexanoyl-[acyl-carrier protein]:oxoacyl- and enoyl-reducing and thioester-hydrolysing) | H+ + NADPH + (2E)-Hexenoyl-[acp] -> NADP + Hexanoyl-ACP | cytosol | 2.3.1.86, 2.3.1.85 | Rectum_out_p_ctg_gfa_seq_fa_len_circular_1114706_1113957 or Rectum_out_p_ctg_gfa_seq_fa_len_circular_1121411_1120749 | -
rxn05332_c0: (3R)-3-Hydroxypalmitoyl-[acyl-carrier-protein] hydro-lyase | R-3-hydroxypalmitoyl-acyl-carrierprotein- <-> H2O + (2E)-Hexadecenoyl-[acp] | cytosol | 2.3.1.85, 2.3.1.86 | Rectum_out_p_ctg_gfa_seq_fa_len_circular_1121411_1120749 or Rectum_out_p_ctg_gfa_seq_fa_len_circular_1323579_1325201 | -
rxn05328_c0: Hexadecanoyl-[acyl-carrier protein]:malonyl-CoA C-acyltransferase(decarboxylating, oxoacyl- and enoyl-reducing) | H+ + NADH + (2E)-Hexadecenoyl-[acp] -> NAD + hexadecanoyl-acp | cytosol | 2.3.1.85, 2.3.1.86 | Rectum_out_p_ctg_gfa_seq_fa_len_circular_1114709_1113936 or Rectum_out_p_ctg_gfa_seq_fa_len_circular_1121411_1120749 or Rectum_out_p_ctg_gfa_seq_fa_len_circular_1323579_1325201 | -
rxn05354_c0: Hexadecanoyl-[acyl-carrier protein:malonyl-CoA C-acyltransferase(decarboxylating, oxoacyl- and enoyl-reducing and thioester-hydrolysing) | H+ + NADPH + (2E)-Hexadecenoyl-[acp] -> NADP + hexadecanoyl-acp | cytosol | 2.3.1.86, 2.3.1.85 | Rectum_out_p_ctg_gfa_seq_fa_len_circular_1114706_1113957 or Rectum_out_p_ctg_gfa_seq_fa_len_circular_1121411_1120749 | -
rxn05334_c0: (3R)-3-Hydroxybutanoyl-[acyl-carrier-protein] hydro-lyase | (R)-3-Hydroxyoctanoyl-[acyl-carrier protein] -> H2O + (2E)-Octenoyl-[acp] | cytosol | 2.3.1.85, 2.3.1.86 | Rectum_out_p_ctg_gfa_seq_fa_len_circular_1121411_1120749 or Rectum_out_p_ctg_gfa_seq_fa_len_circular_1323579_1325201 | -
rxn05325_c0: Octanoyl-[acyl-carrier protein]:malonyl-CoA C-acyltransferase(decarboxylating, oxoacyl- and enoyl-reducing) | H+ + NADH + (2E)-Octenoyl-[acp] -> NAD + Octanoyl-ACP | cytosol | 2.3.1.85, 2.3.1.86 | Rectum_out_p_ctg_gfa_seq_fa_len_circular_1114709_1113936 or Rectum_out_p_ctg_gfa_seq_fa_len_circular_1121411_1120749 or Rectum_out_p_ctg_gfa_seq_fa_len_circular_1323579_1325201 | -
rxn08438_c0: fatty-acyl-ACP hydrolase | H2O + Octanoyl-ACP -> H+ + ACP + octanoate | cytosol | 3.1.2.14 | - | -
rxn05352_c0: Octanoyl-[acyl-carrier protein]:malonyl-CoA C-acyltransferase(decarboxylating, oxoacyl- and enoyl-reducing and thioester-hydrolysing) | H+ + NADPH + (2E)-Octenoyl-[acp] -> NADP + Octanoyl-ACP | cytosol | 2.3.1.86, 2.3.1.85 | Rectum_out_p_ctg_gfa_seq_fa_len_circular_1114706_1113957 or Rectum_out_p_ctg_gfa_seq_fa_len_circular_1121411_1120749 | -
rxn05335_c0: (3R)-3-Hydroxypalmitoyl-[acyl-carrier-protein] hydro-lyase | HMA <-> H2O + (2E)-Tetradecenoyl-[acp] | cytosol | 2.3.1.85, 2.3.1.86 | Rectum_out_p_ctg_gfa_seq_fa_len_circular_1121411_1120749 or Rectum_out_p_ctg_gfa_seq_fa_len_circular_1323579_1325201 | -
rxn05323_c0: Tetradecanoyl-[acyl-carrier protein]:malonyl-CoA C-acyltransferase(decarboxylating, oxoacyl- and enoyl-reducing) | H+ + NADH + (2E)-Tetradecenoyl-[acp] -> NAD + Myristoyl-ACP | cytosol | 2.3.1.85, 2.3.1.86 | Rectum_out_p_ctg_gfa_seq_fa_len_circular_1114709_1113936 or Rectum_out_p_ctg_gfa_seq_fa_len_circular_1121411_1120749 or Rectum_out_p_ctg_gfa_seq_fa_len_circular_1323579_1325201 | -
rxn08434_c0: fatty-acyl-ACP hydrolase | H2O + Myristoyl-ACP -> H+ + ACP + Myristic acid | cytosol | 3.1.2.14 | - | -
rxn05351_c0: Tetradecanoyl-[acyl-carrier protein]:malonyl-CoA C-acyltransferase(decarboxylating, oxoacyl- and enoyl-reducing and thioester-hydrolysing) | H+ + NADPH + (2E)-Tetradecenoyl-[acp] -> NADP + Myristoyl-ACP | cytosol | 2.3.1.86, 2.3.1.85 | Rectum_out_p_ctg_gfa_seq_fa_len_circular_1114706_1113957 or Rectum_out_p_ctg_gfa_seq_fa_len_circular_1121411_1120749 | -
rxn05355_c0: Dodecanoyl-[acyl-carrier protein]: malonyl-CoA C-acyltransferase(decarboxylating, oxoacyl- and enoyl-reducing and thioester-hydrolysing) | H+ + NADPH + (2E)-Dodecenoyl-[acp] -> NADP + Dodecanoyl-ACP | cytosol | 2.3.1.86, 2.3.1.85 | Rectum_out_p_ctg_gfa_seq_fa_len_circular_1114706_1113957 or Rectum_out_p_ctg_gfa_seq_fa_len_circular_1121411_1120749 | -
rxn09456_c0: fatty-acyl-ACP hydrolase | H2O + Octadecanoyl-ACP -> H+ + ACP + ocdca | cytosol | 3.1.2.14 | - | -
rxn34724_c0: RXN-9548 | H2O + Stearoyl-[acyl-carrier protein] -> H+ + ACP + ocdca | cytosol | 3.1.2.14 | - | -